Vitamin B6 metabolism in Pseudomonas aeruginosa
Subsystem of Pseudomonas_aeruginosa_M74707_SEED_model (liaochen1988/Source_code_for_Pseudomonas_Metabolomics_Paper), a genome-scale metabolic model of Pseudomonas aeruginosa. It holds 13 reactions and 13 genes.
The model file names no subsystems; reactions are grouped by the subsystem or pathway that their identifiers have in BiGG, VMH, KEGG or MetaCyc, so a group may be only a fragment of its pathway.

- H2O + NAD + D-Erythrose4-phosphate → NADH + 2 H+ + 4-Phosphoerythronate in the cytosol_0. D-erythrose 4-phosphate:NAD+ oxidoreductase (EC 1.2.1.72), encoded by fig|287.6625.peg.1906 or fig|287.6625.peg.578.
- NAD + 4-Phosphoerythronate ⇌ NADH + H+ + 2-Oxo-3-hydroxy-4-phosphobutanoate in the cytosol_0. 4-phospho-D-erythronate:NAD+ 2-oxidoreductase (EC 1.1.1.290), encoded by fig|287.6625.peg.3900.
- 2-Oxoglutarate + 4-(Phosphonooxy)-threonine ⇌ L-Glutamate + 2-Oxo-3-hydroxy-4-phosphobutanoate in the cytosol_0. O-Phospho-4-hydroxy-L-threonine:2-oxoglutarate aminotransferase (EC 2.6.1.52), encoded by fig|287.6625.peg.1935.
- NAD + 4-(Phosphonooxy)-threonine ⇌ NADH + H+ + 2-Amino-3-oxo-4-phosphonooxybutyrate in the cytosol_0. NAD-dependent threonine 4-phosphate dehydrogenase (EC 1.1.1.262), encoded by (fig|287.6625.peg.622 or fig|287.6625.peg.2915) or (fig|287.6625.peg.622 or fig|287.6625.peg.2915).
- H+ + 2-Amino-3-oxo-4-phosphonooxybutyrate → CO2 + 3-Amino-2-oxopropyl phosphate in the cytosol_0. rxn05116, encoded by fig|287.6625.peg.2915 or fig|287.6625.peg.622.
- 1-deoxy-D-xylulose5-phosphate + 3-Amino-2-oxopropyl phosphate → 2 H2O + Phosphate + H+ + Pyridoxine phosphate in the cytosol_0. pyridoxine 5'-phosphate synthase (EC 2.6.99.2), encoded by fig|287.6625.peg.4617.
- ATP + Pyridoxol ⇌ ADP + H+ + Pyridoxine phosphate in the cytosol_0. ATP pyridoxine 5 phosphotransferase (EC 2.7.1.-, 2.7.1.35), encoded by fig|287.6625.peg.6048 or (fig|287.6625.peg.3402 or fig|287.6625.peg.6027).
- O2 + Pyridoxine phosphate → Pyridoxal phosphate + H2O2 in the cytosol_0. Pyridoxine 5-phosphate:oxygen oxidoreductase (deaminating) (EC 1.4.3.5), encoded by fig|287.6625.peg.4240.
- ATP + Pyridoxal ⇌ ADP + Pyridoxal phosphate + H+ in the cytosol_0. ATP:pyridoxal 5'-phosphotransferase (EC 2.7.1.35), encoded by fig|287.6625.peg.6048 or (fig|287.6625.peg.6027 or fig|287.6625.peg.3402).
- H2O + 4-(Phosphonooxy)-threonine → Phosphate + 4-Hydroxy-L-threonine in the cytosol_0. O-Phospho-4-hydroxy-L-threonine phospho-lyase (adding water) (EC 4.2.3.1), encoded by fig|287.6625.peg.1355.
- ATP + PM ⇌ ADP + H+ + Pyridoxamine phosphate in the cytosol_0. ATP:pyridoxal 5'-phosphotransferase (EC 2.7.1.35), encoded by fig|287.6625.peg.6048 or (fig|287.6625.peg.6027 or fig|287.6625.peg.3402).
- H2O + O2 + Pyridoxamine phosphate → NH3 + Pyridoxal phosphate + H2O2 in the cytosol_0. Pyridoxamine-5'-phosphate:oxygen oxidoreductase (deaminating) (EC 1.4.3.5), encoded by fig|287.6625.peg.4240.
- O2 + Pyridoxol → H2O2 + Pyridoxal in the cytosol_0. Pyridoxine:oxygen oxidoreductase (deaminating) (EC 1.1.3.12, 1.4.3.5), encoded by fig|287.6625.peg.1382 or fig|287.6625.peg.1382.